Lactobacillus gallinarum DSM 10532 = JCM 2011 (Tjmoutinho/Lactobacillus): Tryptophan metabolism
Organism: Lactobacillus gallinarum DSM 10532 = JCM 2011
5 reactions and 2 genes.
The model file names no subsystems; reactions are grouped by the subsystem or pathway that their identifiers have in BiGG, VMH, KEGG or MetaCyc, so a group may be only a fragment of its pathway.

reaction | equation | compartment | EC | gene rule | PMID
rxn03360_c: 5-Hydroxykynurenamine decarboxy-lyase | CO2 + 5-Hydroxykynurenamine ⇌ H+ + 5-Hydroxykynurenine | cytosol | 4.1.1.28 | 1423748_._3_._peg_._685 | -
rxn00484_c: L-Tryptophan decarboxy-lyase | L-Tryptophan + H+ → CO2 + Tryptamine | cytosol | 4.1.1.105, 4.1.1.28 | 1423748_._3_._peg_._685 | -
rxn03366_c: rxn03366 | H2O + NADP + 5-(2'-Formylethyl)-4,6-dihydroxypicolinate ⇌ NADPH + 2 H+ + 5-(2'-Carboxyethyl)-4,6-dihydroxypicolinate | cytosol | 1.2.1.- | 1423748_._3_._peg_._762 | -
rxn03365_c: rxn03365 | H2O + NAD + 5-(2'-Formylethyl)-4,6-dihydroxypicolinate ⇌ NADH + 2 H+ + 5-(2'-Carboxyethyl)-4,6-dihydroxypicolinate | cytosol | 1.2.1.- | 1423748_._3_._peg_._762 | -
rxn01948_c: 5-Hydroxy-L-tryptophan decarboxy-lyase | H+ + 5-Hydroxy-L-tryptophan ⇌ CO2 + Serotonin | cytosol | 4.1.1.28 | 1423748_._3_._peg_._685 | -

Genes: 1423748_._3_._peg_._685, 1423748_._3_._peg_._762